AGORA2 Blautia nov ERR1204049: Pentose and glucuronate interconversions
Organism: Blautia nov ERR1204049
6 reactions and 6 genes.

- L-arabinitol + Nicotinamide adenine dinucleotide phosphate <-> L-arabinose + proton + Nicotinamide adenine dinucleotide phosphate - reduced in the cytosol. L-arabinitol:NADP oxidoreductase (EC 1.1.1.21), encoded by ERR1204049.contigs.RAST.CDS.1924. MetaNetX MNXR757.
- L-arabinose <-> L-Ribulose in the cytosol. L-arabinose isomerase (EC 5.3.1.4), encoded by ERR1204049.contigs.RAST.CDS.865. MetaNetX MNXR5440.
- proton + (R)-lactaldehyde + Nicotinamide adenine dinucleotide phosphate - reduced <-> (R)-propane-1,2-diol + Nicotinamide adenine dinucleotide phosphate in the cytosol. Lacaldehyde reductase (R-propane-1,2-diol forming), NADPH (EC 1.1.1.21), encoded by ERR1204049.contigs.RAST.CDS.3186. MetaNetX MNXR15079.
- L-Ribulose 5-phosphate <-> D-xylulose 5-phosphate(2-) in the cytosol. L-ribulose-phosphate 4-epimerase (EC 5.1.3.4), encoded by ERR1204049.contigs.RAST.CDS.309 or ERR1204049.contigs.RAST.CDS.867. MetaNetX MNXR4588.
- ATP + L-xylulose <-> ADP + proton + L-Xylulose 1-phosphate in the cytosol. Rhamnulokinase (EC 2.7.1.5), encoded by ERR1204049.contigs.RAST.CDS.3221. MetaNetX MNXR73818.
- Water + 2 Nicotinamide adenine dinucleotide + UDPglucose <-> 3 proton + 2 Nicotinamide adenine dinucleotide - reduced + UDP-D-glucuronate in the cytosol. UDPglucoseNAD+ oxidoreductase (EC 1.1.1.22), no gene assigned. MetaNetX MNXR70030.